Taurine and hypotaurine metabolism in an organism or community that the file does not name
Subsystem of Bacillus_SEED_model (Waschina/gapseqEval), a genome-scale metabolic model of an organism or community that the file does not name. It holds 5 reactions and 5 genes.
The model file names no subsystems; reactions are grouped by the subsystem or pathway that their identifiers have in BiGG, VMH, KEGG or MetaCyc, so a group may be only a fragment of its pathway.

1. 3 Sulfo L alanine carboxy lyase taurine forming (rxn01231_c0), EC 4.1.1.-, 4.1.1.15, 4.1.1.29
   H+ + L-Cysteate <-> CO2 + Taurine  (cytosol_0)
   Genes: 6666666.524380.peg.1580

2. L-arginine:taurine amidinotransferase (rxn14301_c0), EC 2.1.4.1
   L-Arginine + Taurine <-> Ornithine + Taurocyamine  (cytosol_0)
   Genes: 6666666.524380.peg.3980

3. ATP:acetate phosphotransferase (rxn00225_c0), EC 2.7.2.1, 2.7.2.15
   ATP + Acetate <-> ADP + Acetylphosphate  (cytosol_0)
   Genes: 6666666.524380.peg.3167

4. acetyl CoA phosphate acetyltransferase (rxn00173_c0), EC 2.3.1.8
   Phosphate + Acetyl-CoA <-> CoA + Acetylphosphate  (cytosol_0)
   Genes: 6666666.524380.peg.4038

5. acetyl phosphate sulfite S acetyltransferase acyl phosphate hydrolysing 2 oxoethyl forming (rxn03923_c0), EC 2.3.3.15
   Phosphate + Sulfoacetaldehyde <-> Sulfite + Acetylphosphate  (cytosol_0)
   Genes: 6666666.524380.peg.2599